One subsystem of Mus musculus (SchroederLabWSU/ecMMU1868-TPS), a genome-scale metabolic model of Mus musculus: 8 reactions and 6 genes.

1. Bilirubin Di-Glucuronide Production
   Mono(Glucosyluronic Acid)Bilirubin [endoplasmic_reticulum] + 0.0117232 prot_Q6XL46 [cytoplasm] + Uridine-5'-Diphosphate-Glucuronate [endoplasmic_reticulum] -> Bis(Beta-Glucosyluronate)Bilirubin [endoplasmic_reticulum] + Uridine Diphosphate [endoplasmic_reticulum]
   Genes: Ugt1a9

2. Bilirubin Di-Glucuronide Production
   Mono(Glucosyluronic Acid)Bilirubin [endoplasmic_reticulum] + 0.00440014 prot_D3Z7G0 [cytoplasm] + Uridine-5'-Diphosphate-Glucuronate [endoplasmic_reticulum] -> Bis(Beta-Glucosyluronate)Bilirubin [endoplasmic_reticulum] + Uridine Diphosphate [endoplasmic_reticulum]
   Genes: Ugt1a10

3. Heme oxygenase 1, EC 1.14.99.3
   5 Proton + 3 Nicotinamide Adenine Dinucleotide Phosphate - Reduced + 3 Oxygen + Protoheme + 156.894 prot_Q3U5U6 -> Biliverdin + Carbon Monoxide + Iron (Fe2+) + 3 Water + 3 Nicotinamide Adenine Dinucleotide Phosphate  (cytoplasm)
   Genes: Hmox1

4. Nad(p)h biliverdin reductase, EC 1.3.1.24
   Biliverdin + Proton + Nicotinamide Adenine Dinucleotide Phosphate - Reduced + 1.35457 prot_A0A0U1RPU7 -> Bilirubin + Nicotinamide Adenine Dinucleotide Phosphate  (cytoplasm)
   Genes: Blvrb

5. UDP-Glucuronosyltransferase 1-10 Precursor, Cytosol
   Bilirubin + 0.912804 prot_standard + Uridine-5'-Diphosphate-Glucuronate -> Mono(Glucosyluronic Acid)Bilirubin + Uridine Diphosphate  (cytoplasm)

6. UDP-Glucuronosyltransferase 1-10 Precursor, Cytosol (reversible)
   Mono(Glucosyluronic Acid)Bilirubin + 0.912804 prot_standard + Uridine Diphosphate -> Bilirubin + Uridine-5'-Diphosphate-Glucuronate  (cytoplasm)

7. Nad(p)h biliverdin reductase, EC 1.3.1.24
   Biliverdin + Proton + Nicotinamide Adenine Dinucleotide Phosphate - Reduced + 0.373029 prot_A2ASB7 -> Bilirubin + Nicotinamide Adenine Dinucleotide Phosphate  (cytoplasm)
   Genes: Blvra

8. Heme oxygenase 1, EC 1.14.99.3
   5 Proton + 3 Nicotinamide Adenine Dinucleotide Phosphate - Reduced + 3 Oxygen + Protoheme + 170.416 prot_Q3U6W4 -> Biliverdin + Carbon Monoxide + Iron (Fe2+) + 3 Water + 3 Nicotinamide Adenine Dinucleotide Phosphate  (cytoplasm)
   Genes: Hmox2

Genes: Ugt1a9, Ugt1a10, Blvrb, Blvra, Hmox1, Hmox2

Subsystem: Heme degradation